One subsystem of 1323.0 (lanl/friendlyNets), a genome-scale metabolic model of Faecalicoccus pleomorphus: 11 reactions and 11 genes.
The model file names no subsystems; reactions are grouped by the subsystem or pathway that their identifiers have in BiGG, VMH, KEGG or MetaCyc, so a group may be only a fragment of its pathway.

1. N-Acetyl-D-glucosamine-6-phosphate amidohydrolase, EC 3.5.1.25
   N-Acetyl-D-glucosamine 6-phosphate + H2O <=> Acetate + D-Glucosamine phosphate  (cytosol)
   Genes: WP_117446380.1

2. D-glucosamine-6-phosphate aminohydrolase (ketol isomerizing), EC 3.5.99.6
   H2O + D-Glucosamine phosphate => NH3 + D-fructose-6-phosphate  (cytosol)
   Genes: nagB [WP_022790256.1]

3. D-Glucosamine 1-phosphate 1,6-phosphomutase, EC 5.4.2.10
   D-Glucosamine1-phosphate <=> D-Glucosamine phosphate  (cytosol)
   Genes: WP_117445824.1

4. ATP:N-acyl-D-mannosamine 6-phosphotransferase, EC 2.7.1.60
   N-Acetyl-D-mannosamine + ATP => N-Acetylmannosamine 6-phosphate + ADP + H+  (cytosol)
   Genes: WP_117445971.1

5. N-Acetyl-D-glucosamine 6-phosphate 2-epimerase, EC 5.1.3.9
   N-Acetyl-D-glucosamine 6-phosphate <=> N-Acetylmannosamine 6-phosphate  (cytosol)
   Genes: WP_022790345.1 or WP_117445589.1

6. UDP-N-acetylmuramate:NADP+ oxidoreductase, EC 1.1.1.158, 1.3.1.98
   NADP + UDP-MurNAc <=> UDP-N-acetylglucosamine enolpyruvate + NADPH + H+  (cytosol)
   Genes: WP_117446394.1 or WP_259295347.1

7. Acetyl-CoA:D-glucosamine-1-phosphate N-acetyltransferase, EC 2.3.1.157
   D-Glucosamine1-phosphate + Acetyl-CoA => N-Acetyl-D-glucosamine1-phosphate + CoA + H+  (cytosol)
   Genes: (WP_117446937.1 or WP_117445652.1) and WP_117446937.1

8. UTP:N-acetyl-alpha-D-glucosamine-1-phosphate uridylyltransferase, EC 2.7.7.23
   UTP + N-Acetyl-D-glucosamine1-phosphate => PPi + UDP-N-acetylglucosamine  (cytosol)
   Genes: (WP_117446937.1 or WP_117445652.1) and WP_117446937.1

9. Phosphoenolpyruvate:UDP-N-acetyl-D-glucosamine 1-carboxyvinyl-transferase, EC 2.5.1.7
   UDP-N-acetylglucosamine + Phosphoenolpyruvate => Phosphate + UDP-N-acetylglucosamine enolpyruvate  (cytosol)
   Genes: WP_117445829.1

10. UDP-N-acetyl-D-glucosamine 4-epimerase, EC 5.1.3.2, 5.1.3.7
   UDP-N-acetylglucosamine => UDP-N-acetyl-D-galactosamine  (cytosol)

11. UDP-N-acetyl-D-glucosamine 2-epimerase, EC 5.1.3.14
   UDP-N-acetylglucosamine => UDP-N-acetyl-D-mannosamine  (cytosol)

Subsystem: Amino sugar and nucleotide sugar metabolism